Organism: Escherichia coli O157:H7 str. Sakai
Category: Metabolite Pathway / Metabolic
Propagated by homology from SMP0001035

Summary:
Fatty acid oxidation is also known as beta-oxidation. Fatty acids are an important energy source because they are anhydrous and can be reduced. Fatty acids are good sources of energy as they yield more energy than carbohydrates. The fatty acid oxidation pathway degrades fatty acids into acetyl-CoA under anaerobic and aerobic conditions. Enzymes of this pathway can process short and long chain fatty acids. The first step in the pathway is the conversion of acyl-CoA to enoyl-CoA. The pathway continues in a cycle, each turn removing two carbon atoms from the input acyl-CoA to produce acetyl-CoA. Each turn also produces NADH.

Pathway: Fatty Acid Oxidation (Hexanoate) (SMP0378414)